One subsystem of EMBL GEMs Corynebacterium tuscaniense DNF00037, a genome-scale metabolic model of Corynebacterium tuscaniense DNF00037: 20 reactions and 17 genes.
The model file names no subsystems; reactions are grouped by the subsystem or pathway that their identifiers have in BiGG, VMH, KEGG or MetaCyc, so a group may be only a fragment of its pathway.

1. 3-deoxy-D-arabino-heptulosonate 7-phosphate synthetase, EC 2.5.1.54
   D-Erythrose 4-phosphate + H2O + Phosphoenolpyruvate => 2-Dehydro-3-deoxy-D-arabino-heptonate 7-phosphate + Phosphate  (cytosol)
   Genes: WP_034661904.1

2. 3-dehydroquinate synthase, EC 4.2.3.4
   2-Dehydro-3-deoxy-D-arabino-heptonate 7-phosphate => 3-Dehydroquinate + Phosphate  (cytosol)
   Genes: WP_034663512.1

3. 3-dehydroquinate dehydratase, irreversible, EC 4.2.1.10
   3-Dehydroquinate => 3-Dehydroshikimate + H2O  (cytosol)
   Genes: WP_034663514.1

4. Shikimate dehydrogenase, EC 1.1.1.282
   3-Dehydroshikimate + H+ + NADPH <=> NADP+ + Shikimate  (cytosol)
   Genes: WP_034663508.1

5. Shikimate kinase, EC 2.7.1.71
   ATP + Shikimate => ADP + H+ + Shikimate 5-phosphate  (cytosol)
   Genes: WP_084576527.1

6. 3-phosphoshikimate 1-carboxyvinyltransferase, EC 2.5.1.19
   Phosphoenolpyruvate + Shikimate 5-phosphate <=> 5-O-(1-Carboxyvinyl)-3-phosphoshikimate + Phosphate  (cytosol)
   Genes: WP_034664440.1

7. Chorismate synthase, EC 4.2.3.5
   5-O-(1-Carboxyvinyl)-3-phosphoshikimate => Chorismate + Phosphate  (cytosol)
   Genes: WP_034663510.1

8. Anthranilate synthase, EC 4.1.3.27
   Chorismate + L-Glutamine => Anthranilate + L-Glutamate + H+ + Pyruvate  (cytosol)
   Genes: WP_034663876.1 and WP_034663880.1

9. Anthranilate phosphoribosyltransferase, EC 2.4.2.18
   Anthranilate + 5-Phospho-alpha-D-ribose 1-diphosphate => Diphosphate + N-(5-Phospho-D-ribosyl)anthranilate  (cytosol)
   Genes: WP_034663880.1

10. Phosphoribosylanthranilate isomerase (irreversible), EC 5.3.1.24
   N-(5-Phospho-D-ribosyl)anthranilate => 1-(2-Carboxyphenylamino)-1-deoxy-D-ribulose 5-phosphate  (cytosol)
   Genes: WP_034661767.1 or WP_052092785.1

11. Indole-3-glycerol-phosphate synthase, EC 4.1.1.48
   1-(2-Carboxyphenylamino)-1-deoxy-D-ribulose 5-phosphate + H+ => C'-(3-Indolyl)-glycerol 3-phosphate + CO2 + H2O  (cytosol)
   Genes: WP_052092470.1 or WP_052092785.1

12. Tryptophan synthase (indoleglycerol phosphate), EC 4.2.1.20
   C'-(3-Indolyl)-glycerol 3-phosphate + L-Serine => Glyceraldehyde 3-phosphate + H2O + L-Tryptophan  (cytosol)
   Genes: WP_034663882.1 and WP_034663883.1

13. Tryptophan synthase (indoleglycerol phosphate), EC 4.2.1.20
   C'-(3-Indolyl)-glycerol 3-phosphate => Glyceraldehyde 3-phosphate + Indole  (cytosol)
   Genes: WP_034663882.1 and WP_034663883.1

14. Tryptophan synthase (indole), EC 4.2.1.20
   Indole + L-Serine => H2O + L-Tryptophan  (cytosol)
   Genes: WP_034663882.1 and WP_034663883.1

15. Phenylalanine transaminase, EC 2.6.1.9
   2-Oxoglutarate + L-Phenylalanine <=> L-Glutamate + Phenylpyruvate  (cytosol)
   Genes: WP_034662520.1

16. Tyrosine transaminase, EC 2.6.1.1, 2.6.1.5, 2.6.1.57
   2-Oxoglutarate + L-Tyrosine <=> 3-(4-Hydroxyphenyl)pyruvate + L-Glutamate  (cytosol)
   Genes: WP_034662520.1

17. Indolepyruvate ferredoxin oxidoreductase (phenylpyvurate)
   CoA + Phenylpyruvate + Ferredoxin (oxidized form 4:2) <=> CO2 + H+ + Phenylacetyl-CoA + Ferredoxin (reduced form 4:2)  (cytosol)

18. Chorismate mutase, EC 5.4.99.5
   Chorismate => Prephenate  (cytosol)

19. Prephenate dehydrogenase, EC 1.3.1.12
   NAD+ + Prephenate => 3-(4-Hydroxyphenyl)pyruvate + CO2 + NADH  (cytosol)
   Genes: WP_034666131.1

20. Prephenate dehydratase, EC 4.2.1.91
   H+ + Prephenate => CO2 + H2O + Phenylpyruvate  (cytosol)
   Genes: WP_034665102.1

Genes: WP_034663880.1, WP_034663876.1, WP_034663510.1, WP_034661904.1, WP_034663512.1, WP_034663514.1, WP_052092470.1, WP_052092785.1, WP_034662520.1, WP_034666131.1, WP_034665102.1, WP_034661767.1, WP_034664440.1, WP_034663508.1, WP_084576527.1, WP_034663882.1, WP_034663883.1

Subsystem: Tyrosine, Tryptophan, and Phenylalanine Metabolism